Tryptophan metabolism - Listeria monocytogenes 07PF0776 (serotype 4b)
KEGG pathway lmp00380
Organism: Listeria monocytogenes 07PF0776 (serotype 4b) (Prokaryotes > Bacteria > Bacilli > Listeria)
The steps and any description are KEGG's general ones. This genome's genes are matched to them by orthology.
Class: Metabolism > Amino acid metabolism

[Reactions]
- 3-Hydroxyanthranilate => Cinnavalininate. 2 3-Hydroxyanthranilate + 4 Oxygen <=> Cinnavalininate + 2 Superoxide + 2 Hydrogen peroxide + 2 H+ (R02670, EC 1.11.1.6). Catalysed by catalase: MUO_14000.
- (Indol-3-yl)acetamide => Indole-3-acetate. (Indol-3-yl)acetamide + H2O <=> Indole-3-acetate + Ammonia (R03096, EC 3.5.1.4). Catalysed by amidase: MUO_04505, MUO_13000.
- 2-Oxoadipate => Glutaryl-CoA. 2-Oxoadipate + CoA + NAD+ <=> Glutaryl-CoA + CO2 + NADH + H+ (R01933, EC 1.2.1.-). Catalysed by dihydrolipoyl dehydrogenase: MUO_05550, MUO_07075.
- Acetoacetyl-CoA => Acetyl-CoA. 2 Acetyl-CoA <=> CoA + Acetoacetyl-CoA (R00238, EC 2.3.1.9). Catalysed by acetyl-CoA C-acetyltransferase: MUO_07295.
